One subsystem of L_salivarius (behzadk/ParaGEM), a genome-scale metabolic model of an organism or community that the file does not name: 59 reactions and 45 genes.
The model file names no subsystems; reactions are grouped by the subsystem or pathway that their identifiers have in BiGG, VMH, KEGG or MetaCyc, so a group may be only a fragment of its pathway.

1. Arbutin 6-phosphate glucohydrolase, EC 3.2.1.86
   Arbutin 6-phosphate + H2O => D-Glucose 6-phosphate + Hydroquinone  (cytosol)
   Genes: KRM68361_1 or KRM69626_1

2. Phosphoglucomutase, EC 5.4.2.5
   D-Glucose 1-phosphate <=> D-Glucose 6-phosphate  (cytosol)
   Genes: KRM68880_1 or KRM70650_1

3. Alpha,alpha-trehalose-phosphate synthase (UDP-forming), EC 2.4.1.15
   D-Glucose 6-phosphate + UDPglucose => H+ + Alpha,alpha'-Trehalose 6-phosphate + UDP  (cytosol)

4. Trehalose-6-phosphate hydrolase, EC 3.2.1.93
   H2O + Alpha,alpha'-Trehalose 6-phosphate => D-Glucose 6-phosphate + D-Glucose  (cytosol)
   Genes: KRM68476_1

5. N-Acetylneuraminate lyase, EC 4.1.3.3
   N-Acetylneuraminate => N-Acetyl-D-mannosamine + Pyruvate  (cytosol)
   Genes: KRM68717_1

6. N-acetyl-D-mannosamine kinase, EC 2.7.1.60
   N-Acetyl-D-mannosamine + ATP => N-Acetyl-D-mannosamine 6-phosphate + ADP + H+  (cytosol)
   Genes: KRM70684_1

7. N-acetylmannosamine 6-phosphate epimerase, EC 5.1.3.9
   N-Acetyl-D-mannosamine 6-phosphate <=> N-Acetyl-D-glucosamine 6-phosphate  (cytosol)
   Genes: KRM68716_1

8. N-acetylglucosamine-6-phosphate deacetylase, EC 3.5.1.25
   N-Acetyl-D-glucosamine 6-phosphate + H2O => Acetate + D-Glucosamine 6-phosphate  (cytosol)
   Genes: KRM70160_1

9. Glucosamine-6-phosphate deaminase, EC 3.5.99.6
   D-Glucosamine 6-phosphate + H2O => D-Fructose 6-phosphate + Ammonium  (cytosol)
   Genes: KRM70159_1

10. D-fructose 6-phosphate phosphatase
   D-Fructose 6-phosphate + H2O => D-Fructose + Phosphate  (cytosol)
   Genes: KRM69379_1

11. Hexokinase (D-fructose:ATP), EC 2.7.1.4
   ATP + D-Fructose => ADP + D-Fructose 6-phosphate + H+  (cytosol)
   Genes: KRM70155_1

12. Mannitol-1-phosphate 5-dehydrogenase, EC 1.1.1.17
   D-Mannitol 1-phosphate + NAD+ <=> D-Fructose 6-phosphate + H+ + NADH  (cytosol)
   Genes: KRM69191_1

13. Mannose-6-phosphate isomerase, EC 5.3.1.8
   D-Mannose 6-phosphate <=> D-Fructose 6-phosphate  (cytosol)
   Genes: KRM69196_1 or KRM70010_1

14. Alcohol dehydrogenase (butanol), EC 1.1.1, 1.1.1.-
   NAD+ + Butanol <=> Butanal + H+ + NADH  (cytosol)
   Genes: KRM68921_1

15. L-fucose isomerase, EC 5.3.1.3
   D Arabinose <=> D-Ribulose  (cytosol)
   Genes: KRM70633_1

16. 6-phospho-beta-glucosidase
   H2O + 6pgg c => D-Glucose 6-phosphate + D-Glucose  (cytosol)
   Genes: KRM69626_1

17. Deoxyribokinase, EC 2.7.1.15
   ATP + Deoxyribose => 2-Deoxy-D-ribose 5-phosphate + ADP + H+  (cytosol)
   Genes: KRM68591_1

18. Phosphopentomutase 2 (deoxyribose), EC 5.4.2.7
   2-Deoxy-D-ribose 1-phosphate <=> 2-Deoxy-D-ribose 5-phosphate  (cytosol)

19. Fatty acid oxidation (Butanoyl-CoA )
   Butanoyl-CoA + FAD + H2O + NAD+ => Acetoacetyl-CoA + FADH2 + H+ + NADH  (cytosol)

20. Beta-fructofuranosidase, EC 3.2.1.26
   H2O + Sucrose 6-phosphate => D-Fructose + D-Glucose 6-phosphate  (cytosol)
   Genes: KRM68215_1

21. Fructose-1-phosphate kinase, EC 2.7.1.56
   ATP + D-Fructose 1-phosphate => ADP + D-Fructose 1,6-bisphosphate + H+  (cytosol)
   Genes: KRM68840_1

22. A-galactosidase (melibiose), EC 3.2.1.22
   H2O + Melibiose => D-Galactose + D-Glucose  (cytosol)
   Genes: KRM68800_1 or KRM69281_1 or KRM69991_1

23. Galactokinase, EC 2.7.1.6
   ATP + D-Galactose <=> ADP + Alpha-D-Galactose 1-phosphate + H+  (cytosol)
   Genes: KRM68797_1

24. Galactitol-1-phosphate dehydrogenase, EC 1.1.1.251, 1.1.1.
   Galactitol 1-phosphate + NAD+ <=> H+ + NADH + D-Tagatose 6-phosphate  (cytosol)

25. Phosphofructokinase, EC 2.7.1.56
   ATP + D-Tagatose 6-phosphate => ADP + H+ + D-Tagatose 1,6-biphosphate  (cytosol)
   Genes: KRM70833_1

26. Tagatose-bisphosphate aldolase, EC 4.1.2.40
   D-Tagatose 1,6-biphosphate <=> Dihydroxyacetone phosphate + Glyceraldehyde 3-phosphate  (cytosol)

27. Glycerol-3-phosphate dehydrogenase (NADP), EC 1.1.1.94
   Glycerol 3-phosphate + NADP+ <=> Dihydroxyacetone phosphate + H+ + NADPH  (cytosol)
   Genes: KRM68790_1

28. Rhamnulose-1-phosphate aldolase, EC 4.1.2.19
   L-Rhamnulose 1-phosphate <=> Dihydroxyacetone phosphate + L-Lactaldehyde  (cytosol)
   Genes: KRM68757_1

29. Lactaldehyde dehydrogenase, EC 1.2.1.22
   H2O + L-Lactaldehyde + NAD+ => 2 H+ + L-Lactate + NADH  (cytosol)
   Genes: KRM68921_1

30. Glycolate oxidase
   Glycolate + Ubiquinone-8 => Glyoxylate + Ubiquinol-8  (cytosol)

31. Glucuronate isomerase (D-glucuronate), EC 5.3.1.12
   D-Glucuronate <=> D-Fructuronate  (cytosol)

32. Hydroxypyruvate reductase (NADH), EC 1.1.1.81
   H+ + Hydroxypyruvate + NADH => (R)-Glycerate + NAD+  (cytosol)
   Genes: KRM70604_1

33. Ketoinositol reductase
   Myo-Inositol + NADP+ <=> H+ + NADPH + 2-Inosose  (cytosol)

34. B-galactosidase, EC 3.2.1.23
   H2O + Lactose => D-Galactose + D-Glucose  (cytosol)
   Genes: KRM68793_1

35. Maltodextrin glucosidase (maltoheptaose), EC 3.2.1.20
   H2O + Maltoheptaose => D-Glucose + Maltohexaose  (cytosol)
   Genes: KRM69281_1 or KRM69287_1 or KRM69391_1

36. Maltodextrin glucosidase (maltohexaose), EC 3.2.1.20
   H2O + Maltohexaose => D-Glucose + Maltopentaose  (cytosol)
   Genes: KRM69281_1 or KRM69287_1 or KRM69391_1

37. Maltodextrin glucosidase (maltopentaose), EC 3.2.1.74
   H2O + Maltopentaose => D-Glucose + Maltotetraose  (cytosol)
   Genes: KRM69281_1 or KRM69287_1 or KRM69391_1

38. Maltodextrin glucosidase (maltotetraose)
   H2O + Maltotetraose => D-Glucose + Maltotriose  (cytosol)
   Genes: KRM69281_1 or KRM69287_1 or KRM69391_1

39. Maltodextrin glucosidase (maltotriose), EC 3.2.1.20
   H2O + Maltotriose => D-Glucose + Maltose  (cytosol)
   Genes: KRM69281_1 or KRM69287_1 or KRM69391_1

40. 2-Oxobutanoate formate lyase, EC 2.3.1.54
   2-Oxobutanoate + CoA => Formate + Propanoyl-CoA  (cytosol)
   Genes: KRM68954_1 or (KRM68954_1 and KRM68955_1)

41. Pyruvate synthase
   2-Oxobutanoate + CoA + Ferredoxin (oxidized form 4:2) <=> CO2 + H+ + Propanoyl-CoA + Ferredoxin (reduced form 4:2)  (cytosol)

42. 3-methyl-2-oxopentanoate dehydrogenase (ferredoxin)
   (S)-3-Methyl-2-oxopentanoate + CoA + Ferredoxin (oxidized form 4:2) <=> CO2 + H+ + 2-Methylbutanoyl-CoA + Ferredoxin (reduced form 4:2)  (cytosol)

43. Phosphate acetyltransferase, EC 2.3.1.8
   Phosphate + Propanoyl-CoA => CoA + Propanoyl phosphate  (cytosol)
   Genes: KRM70657_1

44. Propionate kinase, EC 2.7.2.15
   ADP + Propanoyl phosphate <=> ATP + Propionate (n-C3:0)  (cytosol)
   Genes: KRM70619_1

45. Acetate-CoA ligase (ADP-forming), EC 6.2.1.13
   ATP + CoA + Propionate (n-C3:0) => ADP + Phosphate + Propanoyl-CoA  (cytosol)

46. Phosphomannomutase, EC 5.4.2.8
   D-Mannose 1-phosphate <=> D-Mannose 6-phosphate  (cytosol)
   Genes: KRM70682_1

47. Mannose 6-phosphate phosphatase
   H2O + D-Mannose 6-phosphate => D-Mannose + Phosphate  (cytosol)
   Genes: KRM68582_1 or KRM69379_1

48. Hexokinase (D-mannose:ATP), EC 2.7.1.7
   ATP + D-Mannose => ADP + H+ + D-Mannose 6-phosphate  (cytosol)

49. L-rhamnose isomerase, EC 5.3.1.14
   L-Rhamnose <=> L-Rhamnulose  (cytosol)
   Genes: KRM68758_1

50. Rhamnulokinase, EC 2.7.1.5
   ATP + L-Rhamnulose => ADP + H+ + L-Rhamnulose 1-phosphate  (cytosol)
   Genes: KRM68760_1

51. Sucrose hydrolyzing enzyme, EC 3.2.1.48
   H2O + Sucrose => D-Fructose + D-Glucose  (cytosol)
   Genes: KRM68215_1 or KRM69391_1

52. UDPglucose 4-epimerase, EC 5.1.3.2
   UDPglucose <=> UDPgalactose  (cytosol)
   Genes: KRM68798_1 or KRM70006_1 or KRM70032_1

53. Uridine hydrolase, EC 3.2.2.3
   H2O + Uridine => D-Ribose + Uracil  (cytosol)
   Genes: KRM68563_1

54. Ribokinase, EC 2.7.1.15
   ATP + D-Ribose => ADP + H+ + Alpha-D-Ribose 5-phosphate  (cytosol)
   Genes: KRM68591_1

55. Ribose 5-phosphate phosphatase
   H2O + Alpha-D-Ribose 5-phosphate => Phosphate + D-Ribose  (cytosol)
   Genes: KRM69379_1

56. Glycolate oxidase
   2-Demethylmenaquinone 8 + Glycolate => 2-Demethylmenaquinol 8 + Glyoxylate  (cytosol)

57. Glycerol-3-phosphatase, EC 3.1.3.21
   Glycerol 3-phosphate + H2O => Glycerol + Phosphate  (cytosol)
   Genes: KRM69379_1

58. Glycerol dehydrogenase, EC 1.1.1.6
   Glycerol + NAD+ => Dihydroxyacetone + H+ + NADH  (cytosol)
   Genes: KRM69799_1

59. Glycerol kinase, EC 2.7.1.30
   ATP + Glycerol => ADP + Glycerol 3-phosphate + H+  (cytosol)
   Genes: KRM69637_1

Genes: KRM68361_1, KRM69626_1, KRM68717_1, KRM70160_1, KRM68921_1, KRM68716_1, KRM70684_1, KRM70633_1, KRM68591_1, KRM69379_1, KRM68215_1, KRM68840_1, KRM68790_1, KRM70159_1, KRM68797_1, KRM68800_1, KRM69281_1, KRM69991_1, KRM69799_1, KRM69637_1, KRM70155_1, KRM70604_1, KRM68793_1, KRM69191_1, KRM69196_1, KRM70010_1, KRM69287_1, KRM69391_1, KRM68582_1, KRM68954_1, KRM68955_1, KRM70833_1, KRM68880_1, KRM70650_1, KRM70682_1, KRM70619_1, KRM70657_1, KRM68758_1, KRM68760_1, KRM68757_1, KRM68476_1, KRM68798_1, KRM70006_1, KRM70032_1, KRM68563_1

Subsystem: Alternate Carbon Metabolism